One subsystem of AGORA2 Escherichia coli STEC 7v, a genome-scale metabolic model of Escherichia coli STEC 7v, version 2.01: 33 reactions and 39 genes.

1. 6-phospho-beta-glucosidase, EC 3.2.1.86
   H2O + Salicin 6-phosphate → 2-(Hydroxymethyl)phenol + D-Glucose 6-phosphate  (cytosol)
   Genes: ECSTEC7V_RS17625

2. alpha-D-Glucose 6-phosphate ketol-isomerase, EC 5.3.1.9
   D-Glucose 6-phosphate ⇌ beta-D-glucose 6-phosphate  (cytosol)
   Genes: ECSTEC7V_RS23820

3. beta-D-Glucose 6-phosphate ketol-isomerase, EC 5.3.1.9
   beta-D-glucose 6-phosphate ⇌ D-Fructose 6-phosphate  (cytosol)
   Genes: ECSTEC7V_RS23820

4. Phosphofructokinase, EC 2.7.1.11
   ATP + D-Fructose 6-phosphate → ADP + D-Fructose 1,6-bisphosphate + H+  (cytosol)
   Genes: 754082.3.2049_23.peg or 754082.3.4501_22.peg

5. Fructose-Bisphosphate Aldolase, EC 4.1.2.13
   D-Fructose 1,6-bisphosphate ⇌ Dihydroxyacetone phosphate + Glyceraldehyde 3-phosphate  (cytosol)
   Genes: 754082.3.2428_4.peg or 754082.3.3453_5.peg

6. Triose-Phosphate Isomerase, EC 5.3.1.1
   Dihydroxyacetone phosphate ⇌ Glyceraldehyde 3-phosphate  (cytosol)
   Genes: 754082.3.4504_45.peg

7. Glyceraldehyde-3-Phosphate Dehydrogenase, EC 1.2.1.12, 1.2.1.59
   Glyceraldehyde 3-phosphate + NAD+ + phosphate ⇌ 3-Phospho-D-glyceroyl phosphate + H+ + NADH  (cytosol)
   Genes: 754082.3.1477_11.peg

8. Acylphosphatase, EC 3.6.1.7
   3-Phospho-D-glyceroyl phosphate + H2O → 3-Phospho-D-glycerate + H+ + phosphate  (cytosol)
   Genes: ECSTEC7V_RS06060

9. Phosphoglycerate Kinase, EC 2.7.2.3
   3-Phospho-D-glycerate + ATP ⇌ 3-Phospho-D-glyceroyl phosphate + ADP  (cytosol)
   Genes: 754082.3.3454_30.peg

10. Phosphoglycerate Mutase, EC 5.4.2.1, 5.4.2.11, 5.4.2.12
   D-Glycerate 2-phosphate ⇌ 3-Phospho-D-glycerate  (cytosol)
   Genes: 754082.3.5021_33.peg or 754082.3.901_33.peg

11. Fructose-Bisphosphatase, EC 3.1.3.11
   D-Fructose 1,6-bisphosphate + H2O → D-Fructose 6-phosphate + phosphate  (cytosol)
   Genes: 754082.3.3458_10.peg or 754082.3.4510_10.peg or 754082.3.4824_8.peg

12. Glucose-6-Phosphate Isomerase, EC 5.3.1.9
   D-Glucose 6-phosphate ⇌ D-Fructose 6-phosphate  (cytosol)
   Genes: 754082.3.4611_27.peg

13. phosphoglucomutase, EC 5.4.2.2
   beta D-Glucose 1-phosphate ⇌ beta-D-glucose 6-phosphate  (cytosol)
   Genes: ECSTEC7V_RS07370

14. Phosphoglucomutase, EC 5.4.2.2, 5.4.2.5, 5.4.2.8
   D-Glucose 1-phosphate ⇌ D-Glucose 6-phosphate  (cytosol)
   Genes: ECSTEC7V_RS04180

15. Salicin 6 phosphate glucohydrolase, EC 3.2.1.86
   H2O + Salicin 6-phosphate → 2-(Hydroxymethyl)phenol + beta-D-glucose 6-phosphate  (cytosol)
   Genes: ECSTEC7V_RS16515 or ECSTEC7V_RS17625

16. Arbutin 6-phosphate glucohydrolase, EC 3.2.1.86
   Arbutin 6-phosphate + H2O → D-Glucose 6-phosphate + Hydroquinone  (cytosol)
   Genes: ECSTEC7V_RS17625

17. Arbutin 6-phosphate glucohydrolase, EC 3.2.1.86
   Arbutin 6-phosphate + H2O → beta-D-glucose 6-phosphate + Hydroquinone  (cytosol)
   Genes: ECSTEC7V_RS16515 or ECSTEC7V_RS17625

18. Acetyl Coenzyme A Synthetase, EC 6.2.1.1
   Acetate + ATP + CoA → Acetyl-CoA + AMP + Diphosphate  (cytosol)
   Genes: ECSTEC7V_RS24050

19. pyruvate dehydrogenase (dihydrolipoamide) reversible, EC 2.3.1.12
   S-Acetyldihydrolipoamide + CoA ⇌ Acetyl-CoA + dihydrolipoamide  (cytosol)
   Genes: ECSTEC7V_RS00715

20. pyruvate dehydrogenase (dihydrolipoamide dehydrogenase), EC 1.8.1.4
   dihydrolipoamide + NAD+ → H+ + lipoamide + NADH  (cytosol)
   Genes: ECSTEC7V_RS00720 or ECSTEC7V_RS00720 or ECSTEC7V_RS01955

21. alcohol dehydrogenase (ethanol), EC 1.1.1.1, 1.1.1.71
   Ethanol + NAD+ ⇌ Acetaldehyde + H+ + NADH  (cytosol)
   Genes: ECSTEC7V_RS21205 or ECSTEC7V_RS02085 or ECSTEC7V_RS06940 or ECSTEC7V_RS25070 or ECSTEC7V_RS07920

22. 6-phospho-beta-glucosidase, EC 3.2.1.86
   6-Phospho-beta-D-glucosyl-(1,4)-D-glucose + H2O → D-Glucose 6-phosphate + D-glucose  (cytosol)
   Genes: ECSTEC7V_RS17625

23. aldose 1-epimerase (glucose), reversible, EC 5.1.3.3
   beta D-glucose ⇌ D-glucose  (cytosol)
   Genes: ECSTEC7V_RS04585

24. Hexokinase (D-Glucose:ATP), EC 2.7.1.1, 2.7.1.2
   ATP + D-glucose → ADP + D-Glucose 6-phosphate + H+  (cytosol)
   Genes: ECSTEC7V_RS14465

25. Enolase, EC 4.2.1.11
   D-Glycerate 2-phosphate ⇌ H2O + Phosphoenolpyruvate  (cytosol)
   Genes: 754082.3.3282_3.peg

26. Pyruvate Kinase, EC 2.7.1.40
   ADP + H+ + Phosphoenolpyruvate → ATP + Pyruvate  (cytosol)
   Genes: 754082.3.2002_36.peg or 754082.3.2189_36.peg

27. L-Lactate Dehydrogenase, EC 1.1.1.27
   L-lactate + NAD+ ⇌ H+ + NADH + Pyruvate  (cytosol)
   Genes: ECSTEC7V_RS21360

28. phosphoenolpyruvate synthase, EC 2.7.9.2
   ATP + H2O + Pyruvate → AMP + 2 H+ + Phosphoenolpyruvate + phosphate  (cytosol)
   Genes: ECSTEC7V_RS10450

29. fructose-1-phosphate kinase, EC 2.7.1.56
   ATP + D-Fructose 1-phosphate → ADP + D-Fructose 1,6-bisphosphate + H+  (cytosol)
   Genes: unknown gene and ECSTEC7V_RS13035

30. Glucose-1-phosphatase, irreversible
   D-Glucose 1-phosphate + H2O → D-glucose + phosphate  (cytosol)
   Genes: ECSTEC7V_RS08580

31. glucose-1-phosphate adenylyltransferase, EC 2.7.7.27
   ATP + D-Glucose 1-phosphate + H+ → ADP alpha-D-glucoside(2-) + Diphosphate  (cytosol)
   Genes: ECSTEC7V_RS20335 and unknown gene

32. ATPD-glucose 6-phosphotransferase, EC 2.7.1.1
   ATP + beta D-glucose → ADP + beta-D-glucose 6-phosphate + H+  (cytosol)
   Genes: ECSTEC7V_RS14465

33. Phosphofructokinase, EC 2.7.1.11
   ATP + D-Tagatose 6-phosphate → ADP + H+ + D-Tagatose 1,6-biphosphate  (cytosol)
   Genes: (unknown gene and ECSTEC7V_RS13035) or ECSTEC7V_RS23185

Genes: ECSTEC7V_RS17625, ECSTEC7V_RS16515, ECSTEC7V_RS24050, ECSTEC7V_RS06060, ECSTEC7V_RS21205, ECSTEC7V_RS02085, ECSTEC7V_RS06940, ECSTEC7V_RS25070, ECSTEC7V_RS07920, 754082.3.3282_3.peg, 754082.3.2428_4.peg, 754082.3.3453_5.peg, 754082.3.3458_10.peg, 754082.3.4510_10.peg, 754082.3.4824_8.peg, ECSTEC7V_RS13035, ECSTEC7V_RS08580, ECSTEC7V_RS23820, ECSTEC7V_RS04585, 754082.3.1477_11.peg, ECSTEC7V_RS20335, ECSTEC7V_RS14465, ECSTEC7V_RS21360, ECSTEC7V_RS00715, ECSTEC7V_RS00720, ECSTEC7V_RS01955, 754082.3.2049_23.peg, 754082.3.4501_22.peg, ECSTEC7V_RS23185, 754082.3.4611_27.peg, 754082.3.3454_30.peg, 754082.3.5021_33.peg, 754082.3.901_33.peg, ECSTEC7V_RS04180, ECSTEC7V_RS07370, ECSTEC7V_RS10450, 754082.3.2002_36.peg, 754082.3.2189_36.peg, 754082.3.4504_45.peg

Subsystem: Glycolysis/gluconeogenesis